One subsystem of Path2Models BMID000000141490, a genome-scale metabolic model of Metallosphaera sedula (strain ATCC 51363 / DSM 5348): 26 reactions and 74 genes.
The model assigns no subsystems; reactions are grouped by the KEGG pathway of their KEGG reaction, so a group may be only a fragment of its pathway. Arrows are two-way because the pipeline did not curate directions.

1. D-fructose-1,6-bisphosphate D-glyceraldehyde-3-phosphate-lyase (glycerone-phosphate-forming), EC 4.1.2.13
   D-fructofuranose 1,6-bisphosphate(4-) <=> D-glyceraldehyde 3-phosphate + glycerone phosphate  (intracellular)
   Genes: MSED_RS01235 or fbp or MetaCyc_GH1O_251_MONOMER

2. D-Fructose-1,6-bisphosphate 1-phosphohydrolase, EC 3.1.3.11
   H2O + D-fructofuranose 1,6-bisphosphate(4-) <=> beta-D-fructofuranose 6-phosphate(2-) + phosphate  (intracellular)
   Genes: fbp or MetaCyc_GH1O_647_MONOMER or MetaCyc_GH1O_2304_MONOMER

3. D-arabino-hex-3-ulose-6-phosphate isomerase, EC 5.3.1.27
   beta-D-fructofuranose 6-phosphate(2-) <=> D-arabino-hex-3-ulose 6-phosphate(2-)  (intracellular)
   Genes: hxlB

4. D-arabino-hex-3-ulose-6-phosphate formaldehyde-lyase (D-ribulose-5-phosphate-forming), EC 4.1.2.-, 4.1.2.43
   D-ribulose 5-phosphate(2-) + formaldehyde <=> D-arabino-hex-3-ulose 6-phosphate(2-)  (intracellular)
   Genes: MSED_RS01180

5. ATP:D-fructose-6-phosphate 1-phosphotransferase, EC 2.7.1.11
   H(+) + D-fructofuranose 1,6-bisphosphate(4-) + ADP <=> ATP + beta-D-fructofuranose 6-phosphate(2-)  (intracellular)
   Genes: fbp

6. Acetate:CoA ligase (AMP-forming), EC 6.2.1.1
   diphosphate(3-) + AMP + acetyl-CoA(4-) <=> CoA + acetate + ATP  (intracellular)
   Genes: MSED_RS01385 or MSED_RS02090 or MSED_RS06540 or acs or MetaCyc_GH1O_1368_MONOMER

7. phosphate:oxaloacetate carboxy-lyase (adding phosphate;phosphoenolpyruvate-forming), EC 4.1.1.31
   H(+) + oxaloacetate + phosphate <=> CO(2) + H2O + phosphoenolpyruvate  (intracellular)
   Genes: ppcA or MSED_RS07360

8. pyruvate:ferredoxin 2-oxidoreductase (CoA-acetylating), EC 1.2.7.-, 1.2.7.1
   H(+) + CO(2) + reduced ferredoxin + acetyl-CoA(4-) <=> CoA + oxidized ferredoxin + pyruvate  (intracellular)
   Genes: MSED_RS01585 or MSED_RS01590 or MSED_RS01595 or porB or MSED_RS02590 or MSED_RS02595 or MSED_RS02600 or MSED_RS02605 or MSED_RS06085 or MSED_RS06090 or MSED_RS06095 or MSED_RS05520 or MSED_RS06155 or MSED_RS06160 or MSED_RS07865 or MSED_RS10100 or MSED_RS10285 or MetaCyc_GH1O_321_MONOMER or MetaCyc_GH1O_323_MONOMER or MetaCyc_GH1O_521_MONOMER or MetaCyc_GH1O_522_MONOMER or MetaCyc_GH1O_1216_MONOMER or MetaCyc_GH1O_1614_MONOMER or MetaCyc_GH1O_320_MONOMER

9. carbon-monoxide,water:ferredoxin oxidoreductase, EC 1.2.7.4
   CO(2) + reduced ferredoxin <=> oxidized ferredoxin + H2O + carbon monoxide(1+)  (intracellular)
   Genes: cutA or cutC or cutB or cutB or cutC

10. carbon monoxide dehydrogenase/acetyl-CoA synthase (CODH/ACS), EC 1.2.7.4, 1.2.99.2, 2.1.1.245, 2.3.1.-, 2.3.1.169
   H(+) + acetyl-CoA(4-) + 5,6,7,8-tetrahydromethanopterin(3-) <=> CoA + 5-methyl-5,6,7,8-tetrahydromethanopterin + carbon monoxide(1+)  (intracellular)
   Genes: cutA or cutC or cutB or cutB or cutC

11. ATP:pyruvate,water phosphotransferase, EC 2.7.9.2
   H2O + pyruvate + ATP <=> 2 H(+) + AMP + phosphoenolpyruvate + phosphate  (intracellular)
   Genes: MSED_RS02215 or ppsA or pyk or MetaCyc_GH1O_445_MONOMER or MetaCyc_GH1O_1717_MONOMER or MetaCyc_GH1O_2035_MONOMER

12. 2-phospho-D-glycerate hydro-lyase (phosphoenolpyruvate-forming), EC 4.2.1.11
   H2O + phosphoenolpyruvate <=> 2-phospho-D-glycerate  (intracellular)
   Genes: eno or MetaCyc_GH1O_1691_MONOMER

13. 2-Phospho-D-glycerate 2,3-phosphomutase, EC 5.4.2.1, 5.4.2.4
   3-phospho-D-glycerate <=> 2-phospho-D-glycerate  (intracellular)
   Genes: MSED_RS03940 or MSED_RS11450 or MetaCyc_GH1O_788_MONOMER or MetaCyc_GH1O_2278_MONOMER

14. ATP:(R)-glycerate 2-phosphotransferase, EC 2.7.1.165, 2.7.1.31
   H(+) + 2-phospho-D-glycerate + ADP <=> D-glycerate + ATP  (intracellular)
   Genes: MSED_RS10305 or MetaCyc_GH1O_2044_MONOMER

15. D-Glycerate:NAD+ 2-oxidoreductase, EC 1.1.1.26, 1.1.1.29, 1.1.1.79, 1.1.1.81
   H(+) + NADH(2-) + 3-hydroxypyruvate <=> D-glycerate + NAD(+)  (intracellular)
   Genes: MSED_RS01330

16. (S)-malate:NAD+ oxidoreductase, EC 1.1.1.299, 1.1.1.37, 1.1.1.38
   H(+) + NADH(2-) + oxaloacetate <=> NAD(+) + (S)-malate  (intracellular)
   Genes: MSED_RS02335

17. 3-Phospho-D-glycerate:NAD+ 2-oxidoreductase, EC 1.1.1.95
   H(+) + NADH(2-) + 3-phospho-hydroxypyruvate <=> 3-phospho-D-glycerate + NAD(+)  (intracellular)
   Genes: MSED_RS05360 or MSED_RS06495 or MSED_RS08540 or MetaCyc_GH1O_1698_MONOMER

18. (R)-2-hydroxyacid:NAD+ oxidoreductase, EC 1.1.1.-, 1.1.1.272, 1.1.1.337
   H(+) + NADH(2-) + 3-sulfonatopyruvate(2-) <=> (R)-3-sulfolactate + NAD(+)  (intracellular)
   Genes: MSED_RS05690

19. Formate:NAD+ oxidoreductase, EC 1.2.1.2
   formate + NAD(+) <=> NADH(2-) + CO(2)  (intracellular)
   Genes: fdhF or fdhF or MetaCyc_GH1O_1333_MONOMER or MetaCyc_GH1O_1472_MONOMER

20. formate:NADP+ oxidoreductase, EC 1.2.1.2, 1.2.1.43
   formate + NADP(+) <=> CO(2) + NADPH  (intracellular)
   Genes: fdhF or fdhF or MetaCyc_GH1O_1333_MONOMER or MetaCyc_GH1O_1472_MONOMER

21. Coenzyme B:coenzyme M:methanophenazine oxidoreductase, EC 1.8.98.1
   methanophenazine + coenzyme M + Coenzyme B <=> CoM-S-S-CoB(4-) + dihydromethanophenazine  (intracellular)
   Genes: MSED_RS07820 or MSED_RS07825 or MSED_RS07835 or MSED_RS07840 or MSED_RS07845

22. O-phospho-L-serine phosphohydrolase, EC 3.1.3.2, 3.1.3.26, 3.1.3.3, 3.1.3.8
   H2O + O-phospho-L-serine <=> L-serine + phosphate  (intracellular)

23. 5,10-Methylenetetrahydrofolate:glycine hydroxymethyltransferase, EC 2.1.2.1
   (6R)-5,10-methylenetetrahydrofolate + H2O + glycine <=> L-serine + (6S)-5,6,7,8-tetrahydrofolate  (intracellular)
   Genes: glyA or gcvT or MetaCyc_GH1O_1670_MONOMER

24. 5,10-methylenetetrahydromethanopterin:glycine hydroxymethyltransferase, EC 2.1.2.-, 2.1.2.1
   H2O + glycine + 5,10-methylenetetrahydromethanopterin(3-) <=> L-serine + 5,6,7,8-tetrahydromethanopterin(3-)  (intracellular)
   Genes: glyA

25. L-Serine:glyoxylate aminotransferase, EC 2.6.1.45
   L-serine + glyoxylate <=> glycine + 3-hydroxypyruvate  (intracellular)
   Genes: glyA

26. 3-Phosphoserine:2-oxoglutarate aminotransferase, EC 2.6.1.52
   2-oxoglutarate + O-phospho-L-serine <=> 3-phospho-hydroxypyruvate + L-glutamate  (intracellular)
   Genes: MetaCyc_GH1O_1697_MONOMER

Genes: MSED_RS01235, fbp, MetaCyc_GH1O_251_MONOMER, eno, MetaCyc_GH1O_1691_MONOMER, MSED_RS03940, MSED_RS11450, MetaCyc_GH1O_788_MONOMER, MetaCyc_GH1O_2278_MONOMER, MetaCyc_GH1O_647_MONOMER, MetaCyc_GH1O_2304_MONOMER, MSED_RS01585, MSED_RS01590, MSED_RS01595, porB, MSED_RS02590, MSED_RS02595, MSED_RS02600, MSED_RS02605, MSED_RS06085, MSED_RS06090, MSED_RS06095, MSED_RS05520, MSED_RS06155, MSED_RS06160, MSED_RS07865, MSED_RS10100, MSED_RS10285, MetaCyc_GH1O_321_MONOMER, MetaCyc_GH1O_323_MONOMER, MetaCyc_GH1O_521_MONOMER, MetaCyc_GH1O_522_MONOMER, MetaCyc_GH1O_1216_MONOMER, MetaCyc_GH1O_1614_MONOMER, MetaCyc_GH1O_320_MONOMER, MSED_RS01385, MSED_RS02090, MSED_RS06540, acs, MetaCyc_GH1O_1368_MONOMER, MSED_RS02335, MSED_RS10305, MetaCyc_GH1O_2044_MONOMER, MSED_RS01180, hxlB, MSED_RS05360, MSED_RS06495, MSED_RS08540, MetaCyc_GH1O_1698_MONOMER, glyA, gcvT, MetaCyc_GH1O_1670_MONOMER, MSED_RS05690, ppcA, MSED_RS07360, MSED_RS02215, ppsA, pyk, MetaCyc_GH1O_445_MONOMER, MetaCyc_GH1O_1717_MONOMER, MetaCyc_GH1O_2035_MONOMER, fdhF, MetaCyc_GH1O_1333_MONOMER, MetaCyc_GH1O_1472_MONOMER, MSED_RS01330, cutA, cutC, cutB, MSED_RS07820, MSED_RS07825, MSED_RS07835, MSED_RS07840, MSED_RS07845, MetaCyc_GH1O_1697_MONOMER

Subsystem: Methane metabolism